A KEGG organism pathway
Organism: Xylella fastidiosa subsp. fastidiosa GB514 (Prokaryotes > Bacteria > other Gammaproteobacteria > Xylella)
The steps and any description are KEGG's general ones. This genome's genes are matched to them by orthology.

## Genes
uvrA (XFLM_01410): excinuclease ABC subunit [K03701]
XFLM_03010: excinuclease ABC subunit
uvrC (XFLM_00730): excinuclease ABC subunit [K03703]

The pathway described above: Nucleotide excision repair - Xylella fastidiosa subsp. fastidiosa GB514
KEGG pathway xff03420
Class: Genetic Information Processing > Replication and repair
